One subsystem of Path2Models BMID000000142213, a genome-scale metabolic model of Natrinema pellirubrum (strain DSM 15624 / JCM 10476 / NCIMB 786): 8 reactions and 9 genes.
The model assigns no subsystems; reactions are grouped by the KEGG pathway of their KEGG reaction, so a group may be only a fragment of its pathway. Arrows are two-way because the pipeline did not curate directions.

1. L-Phenylalanine:2-oxoglutarate aminotransferase, EC 2.6.1.1, 2.6.1.24, 2.6.1.42, 2.6.1.5, 2.6.1.57, 2.6.1.58, 2.6.1.60, 2.6.1.7, 2.6.1.9
   2-oxoglutarate + L-phenylalanine <=> keto-phenylpyruvate + L-glutamate  (intracellular)
   Genes: hisC [Natpe_2228] or NATPE_RS09840 [Natpe_2101] or NATPE_RS14385 [Natpe_3050]
   KEGG R00694

2. L-phenylalanine:NAD+ oxidoreductase (deaminating), EC 1.4.1.20, 1.4.1.9
   H2O + NAD(+) + L-phenylalanine <=> H(+) + NADH(2-) + NH4(+) + keto-phenylpyruvate  (intracellular)
   Genes: NATPE_RS09840 [Natpe_2101] or hisC [Natpe_2228] or NATPE_RS14385 [Natpe_3050]
   KEGG R00688

3. (S)-3-hydroxyacyl-CoA:NAD+ oxidoreductase, EC 1.1.1.157, 1.1.1.35
   H(+) + NADH(2-) + 3-oxoadipyl-CoA(5-) <=> 3-hydroxyadipyl-CoA + NAD(+)  (intracellular)
   Genes: NATPE_RS08995 [Natpe_1900] or NATPE_RS13480 [Natpe_2862] or NATPE_RS16695 [Natpe_3531]
   KEGG R06941

4. L-Phenylalanine:oxygen oxidoreductase (deaminating), EC 1.4.3.2
   H2O + dioxygen + L-phenylalanine <=> NH4(+) + keto-phenylpyruvate + hydrogen peroxide  (intracellular)
   Genes: NATPE_RS09840 [Natpe_2101] or hisC [Natpe_2228] or NATPE_RS14385 [Natpe_3050]
   KEGG R00689

5. L-phenylalanine:pyruvate aminotransferase, EC 2.6.1.58
   pyruvate + L-phenylalanine <=> keto-phenylpyruvate + L-alanine zwitterion  (intracellular)
   Genes: NATPE_RS09840 [Natpe_2101] or hisC [Natpe_2228] or NATPE_RS14385 [Natpe_3050]
   KEGG R00692

6. L-Phenylalanine:oxygen 2-oxidoreductase (decarboxylating), EC 1.11.1.21, 1.11.1.7
   dioxygen + L-phenylalanine <=> CO(2) + 2-phenylacetamide  (intracellular)
   Genes: katG [Natpe_2631]
   KEGG R00698

7. 2-(1,2-epoxy-1,2-dihydrophenyl)acetyl-CoA isomerase, EC 5.3.3.18
   oxepin-CoA <=> 2-(1,2-epoxy-1,2-dihydrophenyl)acetyl-CoA  (intracellular)
   Genes: NATPE_RS08975 [Natpe_1896] or NATPE_RS11610 [Natpe_2468]
   KEGG R09837

8. R09839
   CoA + 3-oxo-5,6-dehydrosuberyl-CoA <=> acetyl-CoA(4-) + 2,3-didehydroadipoyl-CoA  (intracellular)
   Genes: NATPE_RS08975 [Natpe_1896] or NATPE_RS11610 [Natpe_2468]
   KEGG R09839

Genes: hisC, NATPE_RS09840, NATPE_RS14385, katG, NATPE_RS08975, NATPE_RS11610, NATPE_RS08995, NATPE_RS13480, NATPE_RS16695

Subsystem: Phenylalanine metabolism